One subsystem of AGORA 1.03 Bacteroides xylanisolvens SD CC 1b, a genome-scale metabolic model of Bacteroides xylanisolvens SD CC 1b: 117 reactions and 14 genes.

reaction | equation | compartment | EC | gene rule | PMID
2-methylpropionyl-ACPmalonyl-[acyl-carrier-protein] C-acyltransferase (decarboxylating) | 2-methylpropionyl-ACP,isobutyryl-ACP + H+ + Malonyl-[acyl-carrier protein] => 4-methyl-3-oxo-pentanoyl-ACP + acyl carrier protein + CO2 | cytosol | - | 702447.3.peg.2154 and 702447.3.peg.2760 and 702447.3.peg.3471 and 702447.3.peg.941 | -
4-methyl-3-oxo-pentanoyl-ACPNADP+ oxidoreductase | 4-methyl-3-oxo-pentanoyl-ACP + H+ + NADPH <=> 4-methyl-3-hydroxy-pentanoyl-ACP + NADP+ | cytosol | - | 702447.3.peg.2827 or 702447.3.peg.3794 or 702447.3.peg.3996 | -
4-methyl-3-hydroxy-pentanoyl-ACP hydro-lyase | 4-methyl-3-hydroxy-pentanoyl-ACP => 4-methyl-trans-pent-2-enoyl-ACP + H2O | cytosol | - | 702447.3.peg.1758 | -
4-methyl-trans-pent-2-enoyl-ACPNAD+ oxidoreductase (A-specific) | 4-methyl-trans-pent-2-enoyl-ACP + H+ + NADH => 4-methyl-pentanoyl-ACP + NAD+ | cytosol | - | 702447.3.peg.1769 | -
4-methyl-pentanoyl-ACPmalonyl-[acyl-carrier-protein] C-acyltransferase (decarboxylating) | 4-methyl-pentanoyl-ACP + H+ + Malonyl-[acyl-carrier protein] => 6-methyl-3-oxo-heptanoyl-ACP + acyl carrier protein + CO2 | cytosol | - | 702447.3.peg.2154 and 702447.3.peg.2760 and 702447.3.peg.3471 and 702447.3.peg.941 | -
6-methyl-3-oxo-heptanoyl-ACPNADP+ oxidoreductase | 6-methyl-3-oxo-heptanoyl-ACP + H+ + NADPH <=> 6-methyl-3-hydroxy-heptanoyl-ACP + NADP+ | cytosol | - | 702447.3.peg.2827 or 702447.3.peg.3794 or 702447.3.peg.3996 | -
6-methyl-3-hydroxy-heptanoyl-ACP hydro-lyase | 6-methyl-3-hydroxy-heptanoyl-ACP => 6-methyl-trans-hept-2-enoyl-ACP + H2O | cytosol | - | 702447.3.peg.1758 | -
6-methyl-trans-hept-2-enoyl-ACPNAD+ oxidoreductase (A-specific) | 6-methyl-trans-hept-2-enoyl-ACP + H+ + NADH => 6-methyl-heptanoyl-ACP + NAD+ | cytosol | - | 702447.3.peg.1769 | -
6-methyl-heptanoyl-ACPmalonyl-[acyl-carrier-protein] C-acyltransferase (decarboxylating) | 6-methyl-heptanoyl-ACP + H+ + Malonyl-[acyl-carrier protein] => 8-methyl-3-oxo-nonanoyl-ACP + acyl carrier protein + CO2 | cytosol | - | 702447.3.peg.2154 and 702447.3.peg.2760 and 702447.3.peg.3471 and 702447.3.peg.941 | -
8-methyl-3-oxo-nonanoyl-ACPNADP+ oxidoreductase | 8-methyl-3-oxo-nonanoyl-ACP + H+ + NADPH <=> 8-methyl-3-hydroxy-nonanoyl-ACP + NADP+ | cytosol | - | 702447.3.peg.2827 or 702447.3.peg.3794 or 702447.3.peg.3996 | -
8-methyl-3-hydroxy-nonanoyl-ACP hydro-lyase | 8-methyl-3-hydroxy-nonanoyl-ACP => 8-methyl-trans-non-2-enoyl-ACP + H2O | cytosol | - | 702447.3.peg.1758 | -
8-methyl-trans-non-2-enoyl-ACPNAD+ oxidoreductase (A-specific) | 8-methyl-trans-non-2-enoyl-ACP + H+ + NADH => 8-methyl-nonanoyl-ACP + NAD+ | cytosol | - | 702447.3.peg.1769 | -
8-methyl-nonanoyl-ACPmalonyl-[acyl-carrier-protein] C-acyltransferase (decarboxylating) | 8-methyl-nonanoyl-ACP + H+ + Malonyl-[acyl-carrier protein] => 10-methyl-3-oxo-undecanoyl-ACP + acyl carrier protein + CO2 | cytosol | - | 702447.3.peg.2154 and 702447.3.peg.2760 and 702447.3.peg.3471 and 702447.3.peg.941 | -
10-methyl-3-oxo-undecanoyl-ACPNADP+ oxidoreductase | 10-methyl-3-oxo-undecanoyl-ACP + H+ + NADPH <=> 10-methyl-3-hydroxy-undecanoyl-ACP + NADP+ | cytosol | - | 702447.3.peg.2827 or 702447.3.peg.3794 or 702447.3.peg.3996 | -
10-methyl-3-hydroxy-undecanoyl-ACP hydro-lyase | 10-methyl-3-hydroxy-undecanoyl-ACP => 10-methyl-trans-undec-2-enoyl-ACP + H2O | cytosol | - | 702447.3.peg.1758 | -
10-methyl-trans-undec-2-enoyl-ACPNAD+ oxidoreductase (A-specific) | 10-methyl-trans-undec-2-enoyl-ACP + H+ + NADH => 10-methyl-undecanoyl-ACP + NAD+ | cytosol | - | 702447.3.peg.1769 | -
10-methyl-undecanoyl-ACPmalonyl-[acyl-carrier-protein] C-acyltransferase (decarboxylating) | 10-methyl-undecanoyl-ACP + H+ + Malonyl-[acyl-carrier protein] => 12-methyl-3-oxo-tridecanoyl-ACP + acyl carrier protein + CO2 | cytosol | - | 702447.3.peg.2154 and 702447.3.peg.2760 and 702447.3.peg.3471 and 702447.3.peg.941 | -
12-methyl-3-oxo-tridecanoyl-ACPNADP+ oxidoreductase | 12-methyl-3-oxo-tridecanoyl-ACP + H+ + NADPH <=> 12-methyl-3-hydroxy-tridecanoyl-ACP + NADP+ | cytosol | - | 702447.3.peg.2827 or 702447.3.peg.3794 or 702447.3.peg.3996 | -
12-methyl-3-hydroxy-tridecanoyl-ACP hydro-lyase | 12-methyl-3-hydroxy-tridecanoyl-ACP => 12-methyl-trans-tridec-2-enoyl-ACP + H2O | cytosol | - | 702447.3.peg.1758 | -
12-methyl-trans-tridec-2-enoyl-ACPNAD+ oxidoreductase (A-specific) | 12-methyl-trans-tridec-2-enoyl-ACP + H+ + NADH => 12-methyl-tridecanoyl-ACP + NAD+ | cytosol | - | 702447.3.peg.1769 | -
12-methyl-tridecanoyl-ACPmalonyl-[acyl-carrier-protein] C-acyltransferase (decarboxylating) | 12-methyl-tridecanoyl-ACP + H+ + Malonyl-[acyl-carrier protein] => 14-methyl-3-oxo-pentadecanoyl-ACP + acyl carrier protein + CO2 | cytosol | - | 702447.3.peg.2154 and 702447.3.peg.2760 and 702447.3.peg.3471 and 702447.3.peg.941 | -
14-methyl-3-oxo-pentadecanoyl-ACPNADP+ oxidoreductase | 14-methyl-3-oxo-pentadecanoyl-ACP + H+ + NADPH <=> 14-methyl-3-hydroxy-pentadecanoyl-ACP + NADP+ | cytosol | - | 702447.3.peg.2827 or 702447.3.peg.3794 or 702447.3.peg.3996 | -
14-methyl-3-hydroxy-pentadecanoyl-ACP hydro-lyase | 14-methyl-3-hydroxy-pentadecanoyl-ACP => 14-methyl-trans-pentadec-2-enoyl-ACP + H2O | cytosol | - | 702447.3.peg.1758 | -
14-methyl-trans-pentadec-2-enoyl-ACPNAD+ oxidoreductase (A-specific) | 14-methyl-trans-pentadec-2-enoyl-ACP + H+ + NADH => 14-methyl-pentadecanoyl-ACP + NAD+ | cytosol | - | 702447.3.peg.1769 | -
acyl-[acyl-carrier-protein] synthetase  (n-C12:0) | acyl carrier protein + ATP + laurate => AMP + Dodecanoyl-ACP (n-C12:0ACP) + Diphosphate | cytosol | 6.2.1. | - | -
3-oxoacyl-[acyl-carrier-protein] synthase (n-C14:0) | Dodecanoyl-ACP (n-C12:0ACP) + H+ + Malonyl-[acyl-carrier protein] => 3-Oxotetradecanoyl-[acyl-carrier protein] + acyl carrier protein + CO2 | cytosol | 2.3.1.86 | 702447.3.peg.2154 and 702447.3.peg.2760 and 702447.3.peg.3471 and 702447.3.peg.941 | -
3-oxoacyl-[acyl-carrier-protein] reductase (n-C14:0) | 3-Oxotetradecanoyl-[acyl-carrier protein] + H+ + NADPH <=> (R)-3-Hydroxytetradecanoyl-[acyl-carrier protein] + NADP+ | cytosol | 1.1.1.100, 2.3.1.-, 2.3.1.85 | 702447.3.peg.2827 or 702447.3.peg.3794 or 702447.3.peg.3996 | -
3-hydroxyacyl-[acyl-carrier-protein] dehydratase (n-C14:0) | (R)-3-Hydroxytetradecanoyl-[acyl-carrier protein] => H2O + trans-Tetradec-2-enoyl-[acyl-carrier protein] | cytosol | 2.3.1.-, 2.3.1.85, 2.3.1.86 | 702447.3.peg.1758 | -
enoyl-[acyl-carrier-protein] reductase (NADH) (n-C14:0) | H+ + NADH + trans-Tetradec-2-enoyl-[acyl-carrier protein] => Myristoyl-ACP (n-C14:0ACP) + NAD+ | cytosol | 2.3.1.- | 702447.3.peg.1769 | -
3-oxoacyl-[acyl-carrier-protein] synthase (n-C16:0) | H+ + Malonyl-[acyl-carrier protein] + Myristoyl-ACP (n-C14:0ACP) => 3-Oxohexadecanoyl-[acyl-carrier protein] + acyl carrier protein + CO2 | cytosol | 2.3.1.86 | 702447.3.peg.2154 and 702447.3.peg.2760 and 702447.3.peg.3471 and 702447.3.peg.941 | -
3-oxoacyl-[acyl-carrier-protein] reductase (n-C16:0) | 3-Oxohexadecanoyl-[acyl-carrier protein] + H+ + NADPH <=> R-3-hydroxypalmitoyl-[acyl-carrier protein] + NADP+ | cytosol | 1.1.1.100, 2.3.1.-, 2.3.1.85 | 702447.3.peg.2827 or 702447.3.peg.3794 or 702447.3.peg.3996 | -
3-hydroxyacyl-[acyl-carrier-protein] dehydratase (n-C16:0) | R-3-hydroxypalmitoyl-[acyl-carrier protein] => H2O + trans-Hexadec-2-enoyl-[acyl-carrier protein] | cytosol | 2.3.1.-, 2.3.1.85, 2.3.1.86 | 702447.3.peg.1758 | -
enoyl-[acyl-carrier-protein] reductase (NADH) (n-C16:0) | H+ + NADH + trans-Hexadec-2-enoyl-[acyl-carrier protein] => NAD+ + Palmitoyl-ACP (n-C16:0ACP) | cytosol | 1.3.1.9 | 702447.3.peg.1769 | -
3-oxoacyl-[acyl-carrier-protein] synthase (n-C18:0) | H+ + Malonyl-[acyl-carrier protein] + Palmitoyl-ACP (n-C16:0ACP) => 3-Oxooctadecanoyl-[acyl-carrier protein] + acyl carrier protein + CO2 | cytosol | 2.3.1.41 | 702447.3.peg.2154 and 702447.3.peg.2760 and 702447.3.peg.3471 and 702447.3.peg.941 | -
3-oxoacyl-[acyl-carrier-protein] reductase (n-C18:0) | 3-Oxooctadecanoyl-[acyl-carrier protein] + H+ + NADPH <=> (R)-3-Hydroxyoctadecanoyl-[acyl-carrier protein] + NADP+ | cytosol | 1.1.1.100 | 702447.3.peg.2827 or 702447.3.peg.3794 or 702447.3.peg.3996 | -
3-hydroxyacyl-[acyl-carrier-protein] dehydratase (n-C18:0) | (R)-3-Hydroxyoctadecanoyl-[acyl-carrier protein] => H2O + trans-octadec-2-enoyl-[acyl-carrier protein] | cytosol | 2.3.1.-, 4.2.1.-, 4.2.1.61 | 702447.3.peg.1758 | -
enoyl-[acyl-carrier-protein] reductase (NADH) (n-C18:0) | H+ + NADH + trans-octadec-2-enoyl-[acyl-carrier protein] => NAD+ + Octadecanoyl-ACP (n-C18:0ACP) | cytosol | 1.3.1.9 | 702447.3.peg.1769 | -
3-hydroxy-palmetoyl-ACP synthesis | 2 H+ + Malonyl-[acyl-carrier protein] + Myristoyl-ACP (n-C14:0ACP) + NADPH => R-3-hydroxypalmitoyl-[acyl-carrier protein] + acyl carrier protein + CO2 + NADP+ | cytosol | - | - | -
3-methylbutanoyl-ACPmalonyl-[acyl-carrier-protein] C-acyltransferase (decarboxylating) | 3-methylbutanoyl-ACP,isovaleryl-ACP + H+ + Malonyl-[acyl-carrier protein] => 5-methyl-3-oxo-hexanoyl-ACP + acyl carrier protein + CO2 | cytosol | - | 702447.3.peg.2154 and 702447.3.peg.2760 and 702447.3.peg.3471 and 702447.3.peg.941 | -
5-methyl-3-oxo-hexanoyl-ACPNADP+ oxidoreductase | 5-methyl-3-oxo-hexanoyl-ACP + H+ + NADPH <=> 5-methyl-3-hydroxy-hexanoyl-ACP + NADP+ | cytosol | - | 702447.3.peg.2827 or 702447.3.peg.3794 or 702447.3.peg.3996 | -
5-methyl-3-hydroxy-hexanoyl-ACP hydro-lyase | 5-methyl-3-hydroxy-hexanoyl-ACP => 5-methyl-trans-hex-2-enoyl-ACP + H2O | cytosol | - | 702447.3.peg.1758 | -
5-methyl-trans-hex-2-enoyl-ACPNAD+ oxidoreductase (A-specific) | 5-methyl-trans-hex-2-enoyl-ACP + H+ + NADH => 5-methyl-hexanoyl-ACP + NAD+ | cytosol | - | 702447.3.peg.1769 | -
5-methyl-hexanoyl-ACPmalonyl-[acyl-carrier-protein] C-acyltransferase (decarboxylating) | 5-methyl-hexanoyl-ACP + H+ + Malonyl-[acyl-carrier protein] => 7-methyl-3-oxo-octanoyl-ACP + acyl carrier protein + CO2 | cytosol | - | 702447.3.peg.2154 and 702447.3.peg.2760 and 702447.3.peg.3471 and 702447.3.peg.941 | -
7-methyl-3-oxo-octanoyl-ACPNADP+ oxidoreductase | 7-methyl-3-oxo-octanoyl-ACP + H+ + NADPH <=> 7-methyl-3-hydroxy-octanoyl-ACP + NADP+ | cytosol | - | 702447.3.peg.2827 or 702447.3.peg.3794 or 702447.3.peg.3996 | -
7-methyl-3-hydroxy-octanoyl-ACP hydro-lyase | 7-methyl-3-hydroxy-octanoyl-ACP => 7-methyl-trans-oct-2-enoyl-ACP + H2O | cytosol | - | 702447.3.peg.1758 | -
7-methyl-trans-oct-2-enoyl-ACPNAD+ oxidoreductase (A-specific) | 7-methyl-trans-oct-2-enoyl-ACP + H+ + NADH => 7-methyl-octanoyl-ACP + NAD+ | cytosol | - | 702447.3.peg.1769 | -
7-methyl-octanoyl-ACPmalonyl-[acyl-carrier-protein] C-acyltransferase (decarboxylating) | 7-methyl-octanoyl-ACP + H+ + Malonyl-[acyl-carrier protein] => 9-methyl-3-oxo-decanoyl-ACP + acyl carrier protein + CO2 | cytosol | - | 702447.3.peg.2154 and 702447.3.peg.2760 and 702447.3.peg.3471 and 702447.3.peg.941 | -
9-methyl-3-oxo-decanoyl-ACPNADP+ oxidoreductase | 9-methyl-3-oxo-decanoyl-ACP + H+ + NADPH <=> 9-methyl-3-hydroxy-decanoyl-ACP + NADP+ | cytosol | - | 702447.3.peg.2827 or 702447.3.peg.3794 or 702447.3.peg.3996 | -
9-methyl-3-hydroxy-decanoyl-ACP hydro-lyase | 9-methyl-3-hydroxy-decanoyl-ACP => 9-methyl-trans-dec-2-enoyl-ACP + H2O | cytosol | - | 702447.3.peg.1758 | -
9-methyl-trans-dec-2-enoyl-ACPNAD+ oxidoreductase (A-specific) | 9-methyl-trans-dec-2-enoyl-ACP + H+ + NADH => 9-methyl-decanoyl-ACP + NAD+ | cytosol | - | 702447.3.peg.1769 | -
9-methyl-decanoyl-ACPmalonyl-[acyl-carrier-protein] C-acyltransferase (decarboxylating) | 9-methyl-decanoyl-ACP + H+ + Malonyl-[acyl-carrier protein] => 11-methyl-3-oxo-dodecanoyl-ACP + acyl carrier protein + CO2 | cytosol | - | 702447.3.peg.2154 and 702447.3.peg.2760 and 702447.3.peg.3471 and 702447.3.peg.941 | -
11-methyl-3-oxo-dodecanoyl-ACPNADP+ oxidoreductase | 11-methyl-3-oxo-dodecanoyl-ACP + H+ + NADPH <=> 11-methyl-3-hydroxy-dodecanoyl-ACP + NADP+ | cytosol | - | 702447.3.peg.2827 or 702447.3.peg.3794 or 702447.3.peg.3996 | -
11-methyl-3-hydroxy-dodecanoyl-ACP hydro-lyase | 11-methyl-3-hydroxy-dodecanoyl-ACP => 11-methyl-trans-dodec-2-enoyl-ACP + H2O | cytosol | - | 702447.3.peg.1758 | -
11-methyl-trans-dodec-2-enoyl-ACPNAD+ oxidoreductase (A-specific) | 11-methyl-trans-dodec-2-enoyl-ACP + H+ + NADH => 11-methyl-dodecanoyl-ACP + NAD+ | cytosol | - | 702447.3.peg.1769 | -
11-methyl-dodecanoyl-ACPmalonyl-[acyl-carrier-protein] C-acyltransferase (decarboxylating) | 11-methyl-dodecanoyl-ACP + H+ + Malonyl-[acyl-carrier protein] => 13-methyl-3-oxo-tetra-decanoyl-ACP + acyl carrier protein + CO2 | cytosol | - | 702447.3.peg.2154 and 702447.3.peg.2760 and 702447.3.peg.3471 and 702447.3.peg.941 | -
13-methyl-3-oxo-tetra-decanoyl-ACPNADP+ oxidoreductase | 13-methyl-3-oxo-tetra-decanoyl-ACP + H+ + NADPH <=> 13-methyl-3-hydroxy-tetra-decanoyl-ACP + NADP+ | cytosol | - | 702447.3.peg.2827 or 702447.3.peg.3794 or 702447.3.peg.3996 | -
13-methyl-3-hydroxy-tetra-decanoyl-ACP hydro-lyase | 13-methyl-3-hydroxy-tetra-decanoyl-ACP => 13-methyl-trans-tetra-dec-2-enoyl-ACP + H2O | cytosol | - | 702447.3.peg.1758 | -
13-methyl-trans-tetra-dec-2-enoyl-ACPNAD+ oxidoreductase (A-specific) | 13-methyl-trans-tetra-dec-2-enoyl-ACP + H+ + NADH => 13-methyl-tetra-decanoyl-ACP + NAD+ | cytosol | - | 702447.3.peg.1769 | -
13-methyl-tetra-decanoyl-ACPmalonyl-[acyl-carrier-protein] C-acyltransferase (decarboxylating) | 13-methyl-tetra-decanoyl-ACP + H+ + Malonyl-[acyl-carrier protein] => 15-methyl-3-oxo-hexa-decanoyl-ACP + acyl carrier protein + CO2 | cytosol | - | 702447.3.peg.2154 and 702447.3.peg.2760 and 702447.3.peg.3471 and 702447.3.peg.941 | -
15-methyl-3-oxo-hexa-decanoyl-ACPNADP+ oxidoreductase | 15-methyl-3-oxo-hexa-decanoyl-ACP + H+ + NADPH <=> 15-methyl-3-hydroxy-hexa-decanoyl-ACP + NADP+ | cytosol | - | 702447.3.peg.2827 or 702447.3.peg.3794 or 702447.3.peg.3996 | -
15-methyl-3-hydroxy-hexa-decanoyl-ACP hydro-lyase | 15-methyl-3-hydroxy-hexa-decanoyl-ACP => 15-methyl-trans-hexa-dec-2-enoyl-ACP + H2O | cytosol | - | 702447.3.peg.1758 | -
15-methyl-trans-hexa-dec-2-enoyl-ACPNAD+ oxidoreductase (A-specific) | 15-methyl-trans-hexa-dec-2-enoyl-ACP + H+ + NADH => 15-methyl-hexa-decanoyl-ACP + NAD+ | cytosol | - | 702447.3.peg.1769 | -
4-methyl-3-oxo-hexanoyl-ACPmalonyl-[acyl-carrier-protein] C-acyltransferase (decarboxylating) | 2-methylbutanoyl-ACP,2-methylbutyryl-ACP + H+ + Malonyl-[acyl-carrier protein] => 4-methyl-3-oxo-hexanoyl-ACP + acyl carrier protein + CO2 | cytosol | - | 702447.3.peg.2154 and 702447.3.peg.2760 and 702447.3.peg.3471 and 702447.3.peg.941 | -
4-methyl-3-oxo-hexanoyl-ACPNADP+ oxidoreductase | 4-methyl-3-oxo-hexanoyl-ACP + H+ + NADPH <=> 4-methyl-3-hydroxy-hexanoyl-ACP + NADP+ | cytosol | - | 702447.3.peg.2827 or 702447.3.peg.3794 or 702447.3.peg.3996 | -
4-methyl-3-hydroxy-hexanoyl-ACP hydro-lyase | 4-methyl-3-hydroxy-hexanoyl-ACP => 4-methyl-trans-hex-2-enoyl-ACP + H2O | cytosol | - | 702447.3.peg.1758 | -
4-methyl-trans-hex-2-enoyl-ACPNAD+ oxidoreductase (A-specific) | 4-methyl-trans-hex-2-enoyl-ACP + H+ + NADH => 4-methyl-hexanoyl-ACP + NAD+ | cytosol | - | 702447.3.peg.1769 | -
4-methyl-hexanoyl-ACPmalonyl-[acyl-carrier-protein] C-acyltransferase (decarboxylating) | 4-methyl-hexanoyl-ACP + H+ + Malonyl-[acyl-carrier protein] => 6-methyl-3-oxo-octanoyl-ACP + acyl carrier protein + CO2 | cytosol | - | 702447.3.peg.2154 and 702447.3.peg.2760 and 702447.3.peg.3471 and 702447.3.peg.941 | -
6-methyl-3-oxo-octanoyl-ACPNADP+ oxidoreductase | 6-methyl-3-oxo-octanoyl-ACP + H+ + NADPH <=> 6-methyl-3-hydroxy-octanoyl-ACP + NADP+ | cytosol | - | 702447.3.peg.2827 or 702447.3.peg.3794 or 702447.3.peg.3996 | -
6-methyl-3-hydroxy-octanoyl-ACP hydro-lyase | 6-methyl-3-hydroxy-octanoyl-ACP => 6-methyl-trans-oct-2-enoyl-ACP + H2O | cytosol | - | 702447.3.peg.1758 | -
6-methyl-trans-oct-2-enoyl-ACPNAD+ oxidoreductase (A-specific) | 6-methyl-trans-oct-2-enoyl-ACP + H+ + NADH => 6-methyl-octanoyl-ACP + NAD+ | cytosol | - | 702447.3.peg.1769 | -
6-methyl-octanoyl-ACPmalonyl-[acyl-carrier-protein] C-acyltransferase (decarboxylating) | 6-methyl-octanoyl-ACP + H+ + Malonyl-[acyl-carrier protein] => 8-methyl-3-oxo-decanoyl-ACP + acyl carrier protein + CO2 | cytosol | - | 702447.3.peg.2154 and 702447.3.peg.2760 and 702447.3.peg.3471 and 702447.3.peg.941 | -
8-methyl-3-oxo-decanoyl-ACPNADP+ oxidoreductase | 8-methyl-3-oxo-decanoyl-ACP + H+ + NADPH <=> 8-methyl-3-hydroxy-decanoyl-ACP + NADP+ | cytosol | - | 702447.3.peg.2827 or 702447.3.peg.3794 or 702447.3.peg.3996 | -
8-methyl-3-hydroxy-decanoyl-ACP hydro-lyase | 8-methyl-3-hydroxy-decanoyl-ACP => 8-methyl-trans-dec-2-enoyl-ACP + H2O | cytosol | - | 702447.3.peg.1758 | -
8-methyl-trans-dec-2-enoyl-ACPNAD+ oxidoreductase (A-specific) | 8-methyl-trans-dec-2-enoyl-ACP + H+ + NADH => 8-methyl-decanoyl-ACP + NAD+ | cytosol | - | 702447.3.peg.1769 | -
8-methyl-decanoyl-ACPmalonyl-[acyl-carrier-protein] C-acyltransferase (decarboxylating) | 8-methyl-decanoyl-ACP + H+ + Malonyl-[acyl-carrier protein] => 10-methyl-3-oxo-dodecanoyl-ACP + acyl carrier protein + CO2 | cytosol | - | 702447.3.peg.2154 and 702447.3.peg.2760 and 702447.3.peg.3471 and 702447.3.peg.941 | -
10-methyl-3-oxo-dodecanoyl-ACPNADP+ oxidoreductase | 10-methyl-3-oxo-dodecanoyl-ACP + H+ + NADPH <=> 10-methyl-3-hydroxy-dodecanoyl-ACP + NADP+ | cytosol | - | 702447.3.peg.2827 or 702447.3.peg.3794 or 702447.3.peg.3996 | -
10-methyl-3-hydroxy-dodecanoyl-ACP hydro-lyase | 10-methyl-3-hydroxy-dodecanoyl-ACP => 10-methyl-trans-dodec-2-enoyl-ACP + H2O | cytosol | - | 702447.3.peg.1758 | -
10-methyl-trans-dodec-2-enoyl-ACPNAD+ oxidoreductase (A-specific) | 10-methyl-trans-dodec-2-enoyl-ACP + H+ + NADH => 10-methyl-dodecanoyl-ACP + NAD+ | cytosol | - | 702447.3.peg.1769 | -
10-methyl-dodecanoyl-ACPmalonyl-[acyl-carrier-protein] C-acyltransferase (decarboxylating) | 10-methyl-dodecanoyl-ACP + H+ + Malonyl-[acyl-carrier protein] => 12-methyl-3-oxo-tetra-decanoyl-ACP + acyl carrier protein + CO2 | cytosol | - | 702447.3.peg.2154 and 702447.3.peg.2760 and 702447.3.peg.3471 and 702447.3.peg.941 | -
12-methyl-3-oxo-tetra-decanoyl-ACPNADP+ oxidoreductase | 12-methyl-3-oxo-tetra-decanoyl-ACP + H+ + NADPH <=> 12-methyl-3-hydroxy-tetra-decanoyl-ACP + NADP+ | cytosol | - | 702447.3.peg.2827 or 702447.3.peg.3794 or 702447.3.peg.3996 | -
12-methyl-3-hydroxy-tetra-decanoyl-ACP hydro-lyase | 12-methyl-3-hydroxy-tetra-decanoyl-ACP => 12-methyl-trans-tetra-dec-2-enoyl-ACP + H2O | cytosol | - | 702447.3.peg.1758 | -
12-methyl-trans-tetra-dec-2-enoyl-ACPNAD+ oxidoreductase (A-specific) | 12-methyl-trans-tetra-dec-2-enoyl-ACP + H+ + NADH => 12-methyl-tetra-decanoyl-ACP + NAD+ | cytosol | - | 702447.3.peg.1769 | -
12-methyl-tetra-decanoyl-ACPmalonyl-[acyl-carrier-protein] C-acyltransferase (decarboxylating) | 12-methyl-tetra-decanoyl-ACP + H+ + Malonyl-[acyl-carrier protein] => 14-methyl-3-oxo-hexa-decanoyl-ACP + acyl carrier protein + CO2 | cytosol | - | 702447.3.peg.2154 and 702447.3.peg.2760 and 702447.3.peg.3471 and 702447.3.peg.941 | -
14-methyl-3-oxo-hexa-decanoyl-ACPNADP+ oxidoreductase | 14-methyl-3-oxo-hexa-decanoyl-ACP + H+ + NADPH <=> 14-methyl-3-hydroxy-hexa-decanoyl-ACP + NADP+ | cytosol | - | 702447.3.peg.2827 or 702447.3.peg.3794 or 702447.3.peg.3996 | -
14-methyl-3-hydroxy-hexa-decanoyl-ACP hydro-lyase | 14-methyl-3-hydroxy-hexa-decanoyl-ACP => 14-methyl-trans-hexa-dec-2-enoyl-ACP + H2O | cytosol | - | 702447.3.peg.1758 | -
14-methyl-trans-hexa-dec-2-enoyl-ACPNAD+ oxidoreductase (A-specific) | 14-methyl-trans-hexa-dec-2-enoyl-ACP + H+ + NADH => 14-methyl-hexa-decanoyl-ACP + NAD+ | cytosol | - | 702447.3.peg.1769 | -
fatty-acid--CoA ligase (tetradecanoate) | ATP + CoA + tetradecanoate (n-C14:0) <=> AMP + Diphosphate + Tetradecanoyl-CoA (n-C14:0CoA) | cytosol | - | 702447.3.peg.2755 or 702447.3.peg.3380 or (702447.3.peg.3738 and 702447.3.peg.3817 and 702447.3.peg.4424) | -
fatty-acid--CoA ligase (hexadecanoate) | ATP + CoA + Hexadecanoate (n-C16:0) <=> AMP + Palmitoyl-CoA (n-C16:0CoA) + Diphosphate | cytosol | 6.2.1.3 | 702447.3.peg.2755 or 702447.3.peg.3380 or (702447.3.peg.3738 and 702447.3.peg.3817 and 702447.3.peg.4424) | -
Fatty-Acid- Coenzyme A Ligase (Hexadecenoate) | ATP + CoA + Hexadecenoate (n-C16:1) <=> AMP + Hexadecenoyl-CoA (n-C16:1CoA) + Diphosphate | cytosol | - | 702447.3.peg.2755 or 702447.3.peg.3380 or (702447.3.peg.3738 and 702447.3.peg.3817 and 702447.3.peg.4424) | -
fatty-acid--CoA ligase (octadecanoate) | ATP + CoA + octadecanoate (n-C18:0) <=> AMP + Diphosphate + Stearoyl-CoA (n-C18:0CoA) | cytosol | 6.2.1.3 | 702447.3.peg.2755 or 702447.3.peg.3380 or (702447.3.peg.3738 and 702447.3.peg.3817 and 702447.3.peg.4424) | -
fatty-acid--CoA ligase (octadecenoate) | ATP + CoA + octadecenoate (n-C18:1) <=> AMP + Octadecenoyl-CoA (n-C18:1CoA) + Diphosphate | cytosol | - | 702447.3.peg.2755 or 702447.3.peg.3380 or (702447.3.peg.3738 and 702447.3.peg.3817 and 702447.3.peg.4424) | -
fatty-acid--CoA ligase (ANTEISO15) | ATP + CoA + Fatty acid (Anteiso-C15:0) <=> fa4coa,Anteiso-C15:0 CoA Anteisopentadecanoyl-CoA + AMP + Diphosphate | cytosol | - | 702447.3.peg.2755 or 702447.3.peg.3380 or (702447.3.peg.3738 and 702447.3.peg.3817 and 702447.3.peg.4424) | -
fatty-acid--CoA ligase (ANTEISO17) | ATP + CoA + Fatty acid (Anteiso-C17:0) <=> fa12coa,Anteiso-C17:0 CoA Anteisoheptadecanoyl-CoA + AMP + Diphosphate | cytosol | - | 702447.3.peg.2755 or 702447.3.peg.3380 or (702447.3.peg.3738 and 702447.3.peg.3817 and 702447.3.peg.4424) | -
fatty-acid--CoA ligase (ISO14) | ATP + CoA + Fatty acid (Iso-C14:0) <=> AMP + fa1coa,Iso-C14:0 CoA Isotetradecanoyl-CoA + Diphosphate | cytosol | - | 702447.3.peg.2755 or 702447.3.peg.3380 or (702447.3.peg.3738 and 702447.3.peg.3817 and 702447.3.peg.4424) | -
fatty-acid--CoA ligase (ISO15) | ATP + CoA + Fatty acid (Iso-C15:0) <=> AMP + fa3coa,Iso-C15:0 CoA Isopentadecanoyl-CoA + Diphosphate | cytosol | - | 702447.3.peg.2755 or 702447.3.peg.3380 or (702447.3.peg.3738 and 702447.3.peg.3817 and 702447.3.peg.4424) | -
fatty-acid--CoA ligase (ISO16) | ATP + CoA + Fatty acid (iso-C16:0) <=> AMP + fa6coa,Iso-C16:0 CoA Isohexadecanoyl-CoA + Diphosphate | cytosol | - | 702447.3.peg.2755 or 702447.3.peg.3380 or (702447.3.peg.3738 and 702447.3.peg.3817 and 702447.3.peg.4424) | -
fatty-acid--CoA ligase (ISO17) | ATP + CoA + Fatty acid (Iso-C17:0) <=> AMP + fa11coa, Iso-C17:0 CoA Isoheptadecanoyl-CoA + Diphosphate | cytosol | - | 702447.3.peg.2755 or 702447.3.peg.3380 or (702447.3.peg.3738 and 702447.3.peg.3817 and 702447.3.peg.4424) | -
beta-ketoacyl-ACP synthase | Acetyl-ACP + H+ + Malonyl-[acyl-carrier protein] => acyl carrier protein + Acetoacetyl-ACP + CO2 | cytosol | 2.3.1.-, 2.3.1.179, 2.3.1.180 | 702447.3.peg.2154 and 702447.3.peg.2760 and 702447.3.peg.3471 and 702447.3.peg.941 | -
3-oxoacyl-[acyl-carrier-protein] reductase (n-C4:0) | Acetoacetyl-ACP + H+ + NADPH <=> (3R)-3-Hydroxyacyl-[acyl-carrier protein] + NADP+ | cytosol | 1.1.1.100 | 702447.3.peg.2827 or 702447.3.peg.3794 or 702447.3.peg.3996 | -
3-hydroxyacyl-[acyl-carrier-protein] dehydratase (n-C4:0) | (3R)-3-Hydroxyacyl-[acyl-carrier protein] => But-2-enoyl-[acyl-carrier protein] + H2O | cytosol | 4.2.1.58 | 702447.3.peg.1758 | -
enoyl-[acyl-carrier-protein] reductase (NADH) (n-C4:0) | But-2-enoyl-[acyl-carrier protein] + H+ + NADH => Butyryl-ACP (n-C4:0ACP) + NAD+ | cytosol | 2.3.1.- | 702447.3.peg.1769 | -
3-oxoacyl-[acyl-carrier-protein] synthase (n-C6:0) | Butyryl-ACP (n-C4:0ACP) + H+ + Malonyl-[acyl-carrier protein] => 3-Oxohexanoyl-[acyl-carrier protein] + acyl carrier protein + CO2 | cytosol | 2.3.1.86 | 702447.3.peg.2154 and 702447.3.peg.2760 and 702447.3.peg.3471 and 702447.3.peg.941 | -
3-oxoacyl-[acyl-carrier-protein] reductase (n-C6:0) | 3-Oxohexanoyl-[acyl-carrier protein] + H+ + NADPH <=> (R)-3-Hydroxyhexanoyl-[acyl-carrier protein] + NADP+ | cytosol | 1.1.1.100, 2.3.1.-, 2.3.1.85 | 702447.3.peg.2827 or 702447.3.peg.3794 or 702447.3.peg.3996 | -
3-hydroxyacyl-[acyl-carrier-protein] dehydratase (n-C6:0) | (R)-3-Hydroxyhexanoyl-[acyl-carrier protein] => H2O + trans-Hex-2-enoyl-[acyl-carrier protein] | cytosol | 2.3.1.-, 2.3.1.85, 2.3.1.86 | 702447.3.peg.1758 | -
enoyl-[acyl-carrier-protein] reductase (NADH) (n-C6:0) | H+ + NADH + trans-Hex-2-enoyl-[acyl-carrier protein] => Hexanoyl-ACP (n-C6:0ACP) + NAD+ | cytosol | 2.3.1.- | 702447.3.peg.1769 | -
3-oxoacyl-[acyl-carrier-protein] synthase (n-C8:0) | H+ + Hexanoyl-ACP (n-C6:0ACP) + Malonyl-[acyl-carrier protein] => 3-Oxooctanoyl-[acyl-carrier protein] + acyl carrier protein + CO2 | cytosol | 2.3.1.86 | 702447.3.peg.2154 and 702447.3.peg.2760 and 702447.3.peg.3471 and 702447.3.peg.941 | -
3-oxoacyl-[acyl-carrier-protein] reductase (n-C8:0) | 3-Oxooctanoyl-[acyl-carrier protein] + H+ + NADPH <=> (R)-3-Hydroxyoctanoyl-[acyl-carrier protein] + NADP+ | cytosol | 1.1.1.100, 2.3.1.-, 2.3.1.85 | 702447.3.peg.2827 or 702447.3.peg.3794 or 702447.3.peg.3996 | -
3-hydroxyacyl-[acyl-carrier-protein] dehydratase (n-C8:0) | (R)-3-Hydroxyoctanoyl-[acyl-carrier protein] => H2O + trans-Oct-2-enoyl-[acyl-carrier protein] | cytosol | 2.3.1.-, 2.3.1.85, 2.3.1.86 | 702447.3.peg.1758 | -
enoyl-[acyl-carrier-protein] reductase (NADH) (n-C8:0) | H+ + NADH + trans-Oct-2-enoyl-[acyl-carrier protein] => NAD+ + Octanoyl-ACP (n-C8:0ACP) | cytosol | 2.3.1.- | 702447.3.peg.1769 | -
3-oxoacyl-[acyl-carrier-protein] synthase (n-C10:0) | H+ + Malonyl-[acyl-carrier protein] + Octanoyl-ACP (n-C8:0ACP) => 3-Oxodecanoyl-[acyl-carrier protein] + acyl carrier protein + CO2 | cytosol | 2.3.1.86 | 702447.3.peg.2154 and 702447.3.peg.2760 and 702447.3.peg.3471 and 702447.3.peg.941 | -
3-oxoacyl-[acyl-carrier-protein] reductase (n-C10:0) | 3-Oxodecanoyl-[acyl-carrier protein] + H+ + NADPH <=> (R)-3-Hydroxydecanoyl-[acyl-carrier protein] + NADP+ | cytosol | 1.1.1.100, 2.3.1.-, 2.3.1.85 | 702447.3.peg.2827 or 702447.3.peg.3794 or 702447.3.peg.3996 | -
3-hydroxyacyl-[acyl-carrier-protein] dehydratase (n-C10:0) | (R)-3-Hydroxydecanoyl-[acyl-carrier protein] => H2O + trans-Dec-2-enoyl-[acyl-carrier protein] | cytosol | 2.3.1.-, 2.3.1.85, 2.3.1.86 | 702447.3.peg.1758 | -
enoyl-[acyl-carrier-protein] reductase (NADH) (n-C10:0) | H+ + NADH + trans-Dec-2-enoyl-[acyl-carrier protein] => Decanoyl-ACP (n-C10:0ACP) + NAD+ | cytosol | 2.3.1.- | 702447.3.peg.1769 | -
3-oxoacyl-[acyl-carrier-protein] synthase (n-C12:0) | Decanoyl-ACP (n-C10:0ACP) + H+ + Malonyl-[acyl-carrier protein] => 3-Oxododecanoyl-[acyl-carrier protein] + acyl carrier protein + CO2 | cytosol | 2.3.1.86 | 702447.3.peg.2154 and 702447.3.peg.2760 and 702447.3.peg.3471 and 702447.3.peg.941 | -
3-oxoacyl-[acyl-carrier-protein] reductase (n-C12:0) | 3-Oxododecanoyl-[acyl-carrier protein] + H+ + NADPH <=> (R)-3-Hydroxydodecanoyl-[acyl-carrier protein] + NADP+ | cytosol | 1.1.1.100, 2.3.1.-, 2.3.1.85 | 702447.3.peg.2827 or 702447.3.peg.3794 or 702447.3.peg.3996 | -
3-hydroxyacyl-[acyl-carrier-protein] dehydratase (n-C12:0) | (R)-3-Hydroxydodecanoyl-[acyl-carrier protein] => H2O + trans-Dodec-2-enoyl-[acyl-carrier protein] | cytosol | 2.3.1.-, 2.3.1.85, 2.3.1.86 | 702447.3.peg.1758 | -
enoyl-[acyl-carrier-protein] reductase (NADH) (n-C12:0) | H+ + NADH + trans-Dodec-2-enoyl-[acyl-carrier protein] => Dodecanoyl-ACP (n-C12:0ACP) + NAD+ | cytosol | 2.3.1.- | 702447.3.peg.1769 | -

Subsystem: Fatty acid synthesis